One subsystem of MegaModel for ASV00081 from 2 GCFs (ModelSEED/ProjectNotebooks), a genome-scale metabolic model of an organism or community that the file does not name: 85 reactions and 99 genes.
The model file names no subsystems; reactions are grouped by the subsystem or pathway that their identifiers have in BiGG, VMH, KEGG or MetaCyc, so a group may be only a fragment of its pathway.

1. Demand for ATP, Cytosolic
   ATP + H2O → ADP + H+ + phosphate  (cytosol)

2. DNA replication
   → DNA replication  (cytosol)
   Genes: g.29550.CDS.511 and g.29550.CDS.3011 and g.29550.CDS.263 and unknown gene and g.29550.CDS.924 and g.29550.CDS.1595 and unknown gene and g.29550.CDS.1515 and g.29550.CDS.2649 and g.29550.CDS.1403 and (g.29550.CDS.2 or g.29550.CDS.1390 or g.29550.CDS.389 or g.29550.CDS.2564 or g.29550.CDS.419) and unknown genes and g.29550.CDS.1956 and g.29550.CDS.1470 and g.29550.CDS.618 and g.29550.CDS.2645 and unknown gene and g.29550.CDS.1755 and g.29550.CDS.2944 and g.29550.CDS.354

3. Protein biosynthesis
   → Protein biosynthesis  (cytosol)
   Genes: g.29550.CDS.1967 and g.29550.CDS.570 and g.29550.CDS.1297 and g.29550.CDS.1520 and g.29550.CDS.2494 and g.29550.CDS.1551 and g.29550.CDS.1090 and g.29550.CDS.1174 and g.29550.CDS.2868 and g.29550.CDS.1087 and g.29550.CDS.1279 and g.29550.CDS.1263 and g.29550.CDS.1660 and g.29550.CDS.1746 and g.29550.CDS.1503 and g.29550.CDS.1220 and g.29550.CDS.1558 and g.29550.CDS.1462 and g.29550.CDS.1914 and g.29550.CDS.738 and g.29550.CDS.1481 and g.29550.CDS.1052 and g.29550.CDS.1966 and g.29550.CDS.1282 and g.29550.CDS.1667 and g.29550.CDS.1497 and g.29550.CDS.1428 and g.29550.CDS.3134 and unknown gene and g.29550.CDS.1927 and unknown gene and g.29550.CDS.2790 and g.29550.CDS.2251 and g.29550.CDS.1056 and g.29550.CDS.2640 and g.29550.CDS.3056 and g.29550.CDS.1421 and g.29550.CDS.3233 and g.29550.CDS.1926 and g.29550.CDS.300 and g.29550.CDS.1856 and g.29550.CDS.1701 and g.29550.CDS.468 and g.29550.CDS.1102 and unknown gene and g.29550.CDS.1226 and g.29550.CDS.1862 and g.29550.CDS.3135 and g.29550.CDS.1883 and g.29550.CDS.1731 and g.29550.CDS.3130 and g.29550.CDS.3225 and g.29550.CDS.1098 and g.29550.CDS.1506 and g.29550.CDS.2260 and g.29550.CDS.19 and g.29550.CDS.2821 and g.29550.CDS.3309 and g.29550.CDS.1549 and g.29550.CDS.2437 and g.29550.CDS.2872 and g.29550.CDS.301 and unknown gene and g.29550.CDS.1901 and g.29550.CDS.1564 and g.29550.CDS.1474 and unknown gene and g.29550.CDS.1676 and g.29550.CDS.3131 and g.29550.CDS.3132 and g.29550.CDS.2474 and g.29550.CDS.2360 and g.29550.CDS.1738 and g.29550.CDS.2683 and g.29550.CDS.1665 and g.29550.CDS.1460 and unknown gene

4. RNA transcription
   → RNA transcription  (cytosol)
   Genes: unknown gene and g.29550.CDS.3059 and g.29550.CDS.1562 and g.29550.CDS.1587 and g.29550.CDS.1670 and g.29550.CDS.3012 and unknown gene and g.29550.CDS.1766 and unknown gene and g.29550.CDS.664 and unknown genes and g.29550.CDS.2728

Boundary reactions, extracellular space, both ways: meso-2,6-Diaminoheptanedioate; 4-Aminobutanoate; Acetate; N-acetyl-D-glucosamine; Adenosine; Adenosylcobalamin; 2-Oxoglutarate; L-arabinose; Arabinotriose; Arbutin; calcium(2+); Cob(I)alamin; Cob(II)alamin; Cadmium; Citrate; Chloride; Carbon dioxide; Co2+; chromate; Cu2+; Cytidine; 2-deoxyadenosine; Deoxycytidine; Deoxyguanosine; Deoxyinosine; Deoxyuridine; Fe2+; Fe3+; Folate; Formate; D-Fructose; Fumarate; galactitol; D-Galacturonate; D-Glucosamine; D-glucose; D-glucuronate; L-glutamate; Glycerol; Glycerol 3-phosphate; Guanosine; Oxidized glutathione; proton; Water; Hg2+; Indole; Inosine; potassium; D-lactate; Maltose; D-Mannose; magnesium; Mn2+; D-Mannitol; Sodium; Nicotinate; Ammonium; O2; octadecanoate (n-C18:0); Lead; Protoheme; hydrogenphosphate; Diphosphate; Riboflavin; L-Rhamnose; Salicin; D-glucitol; Siroheme; sulfate; Spermidine; Succinate; Sucrose; Thiamin; Thymidine; Trehalose; L-tryptophan; tetradecanoate (n-C14:0); Uridine; aldehydo-D-xylose; Zinc.

Boundary reactions, cytosol, both ways: Produced biomass.

Subsystem: Exchange/demand reaction